SRR9220057.asm1 (Gibbons-Lab/2021_microbiome_course_data): Heavy Metal Tolerance
Organism: an organism or community that the file does not name
6 reactions and 3 genes.
The model file names no subsystems; reactions are grouped by the subsystem or pathway that their identifiers have in BiGG, VMH, KEGG or MetaCyc, so a group may be only a fragment of its pathway.

1. Arsenite transporter via proton antiport  periplasm
   Arsenite [cytosol] + H+ [periplasm] -> Arsenite [periplasm] + H+ [cytosol]
   Genes: k141_1856_178

2. Cadmium  Cd2  transport out via proton antiport  cytosolexternal
   Cadmium [cytosol] + H+ [periplasm] -> Cadmium [extracellular space] + H+ [cytosol]
   Genes: k141_1832_7

3. Cadmium  Cd2  transport out via proton antiport  periplasmexternal
   Cadmium [periplasm] + H+ [periplasm] -> Cadmium [extracellular space] + H+ [cytosol]
   Genes: k141_1832_7

4. Copper  Cu2  transport out via proton antiport  periplasm
   Copper [cytosol] + H+ [periplasm] + Potassium [periplasm] -> Copper [periplasm] + H+ [cytosol] + Potassium [cytosol]
   Genes: k141_2522_131

5. Zinc  Zn2  transport out via proton antiport  cytosolexternal
   H+ [periplasm] + Zinc [cytosol] -> H+ [cytosol] + Zinc [extracellular space]
   Genes: k141_1832_7

6. Zinc  Zn2  transport out via proton antiport  periplasmexternal
   H+ [periplasm] + Zinc [periplasm] -> H+ [cytosol] + Zinc [extracellular space]
   Genes: k141_1832_7

Genes: k141_1856_178, k141_1832_7, k141_2522_131